A KEGG organism pathway
Organism: Streptomyces noursei NK660 (Prokaryotes > Bacteria > Actinomycetota > Streptomyces)
Projected from a reference pathway through KEGG orthologs, so not all of it need apply to this organism.

## Reaction sequence 1
1) Pyruvate + Thiamin diphosphate => 2-(alpha-Hydroxyethyl)thiamine diphosphate. Pyruvate + Thiamin diphosphate <=> 2-(alpha-Hydroxyethyl)thiamine diphosphate + CO2 (R00014, EC 1.2.4.1). Catalysed by pyruvate dehydrogenase E1 component: DC74_2862, DC74_2676.
2) 2-(alpha-Hydroxyethyl)thiamine diphosphate + Enzyme N6-(lipoyl)lysine <=> [Dihydrolipoyllysine-residue acetyltransferase] S-acetyldihydrolipoyllysine + Thiamin diphosphate (R03270, EC 1.2.4.1). Catalysed by pyruvate dehydrogenase E1 component: DC74_2862, DC74_2676.
3) [Dihydrolipoyllysine-residue acetyltransferase] S-acetyldihydrolipoyllysine <=> Acetyl-CoA + Enzyme N6-(dihydrolipoyl)lysine. Acetyl-CoA + Enzyme N6-(dihydrolipoyl)lysine <=> CoA + [Dihydrolipoyllysine-residue acetyltransferase] S-acetyldihydrolipoyllysine (R02569, EC 2.3.1.12). Catalysed by pyruvate dehydrogenase E2 component (dihydrolipoyllysine-residue acetyltransferase): DC74_2674.
  Alternative to steps 1-3: Pyruvate => Acetyl-CoA. Pyruvate + CoA + NAD+ <=> Acetyl-CoA + CO2 + NADH + H+ (R00209, EC 1.2.1.104). Catalysed by pyruvate dehydrogenase E1 component: DC74_2862, DC74_2676; dihydrolipoyl dehydrogenase: DC74_896, DC74_2672; pyruvate dehydrogenase E2 component (dihydrolipoyllysine-residue acetyltransferase): DC74_2674. Alternatively: 2 Reduced ferredoxin + Acetyl-CoA + CO2 + 2 H+ <=> 2 Oxidized ferredoxin + Pyruvate + CoA (R01196, EC 1.2.7.11). Catalysed by 2-oxoglutarate/2-oxoacid ferredoxin oxidoreductase subunit alpha: DC74_3865; 2-oxoglutarate/2-oxoacid ferredoxin oxidoreductase subunit beta: DC74_3866.
4) Enzyme N6-(dihydrolipoyl)lysine <=> Enzyme N6-(lipoyl)lysine. Enzyme N6-(dihydrolipoyl)lysine + NAD+ <=> Enzyme N6-(lipoyl)lysine + NADH + H+ (R07618, EC 1.8.1.4). Catalysed by dihydrolipoyl dehydrogenase: DC74_896, DC74_2672.

## Reaction sequence 2
1) Acetyl-CoA <=> Acetyl phosphate. Acetyl-CoA + Orthophosphate <=> CoA + Acetyl phosphate (R00230, EC 2.3.1.8). Catalysed by phosphate acetyltransferase: DC74_5557.
2) Acetyl phosphate <=> Acetate. ATP + Acetate <=> ADP + Acetyl phosphate (R00315, EC 2.7.2.1). Catalysed by acetate kinase: DC74_5556.

## Reaction sequence 3
1) Phosphoenolpyruvate + CO2 => Oxaloacetate. Orthophosphate + Oxaloacetate <=> H2O + Phosphoenolpyruvate + CO2 (R00345, EC 4.1.1.31). Catalysed by phosphoenolpyruvate carboxylase: DC74_3571.
2) Oxaloacetate <=> (S)-Malate. (S)-Malate + NAD+ <=> Oxaloacetate + NADH + H+ (R00342, EC 1.1.1.37). Catalysed by malate dehydrogenase: DC74_5001.

## Further reactions
  Pyruvate <=> Phosphoenolpyruvate. ATP + Pyruvate + Orthophosphate <=> AMP + Phosphoenolpyruvate + Diphosphate (R00206, EC 2.7.9.1). Catalysed by pyruvate, orthophosphate dikinase: DC74_3034.
  Phosphoenolpyruvate => Pyruvate. ATP + Pyruvate <=> ADP + Phosphoenolpyruvate (R00200, EC 2.7.1.40). Catalysed by pyruvate kinase: DC74_2481, DC74_5555.
  Acetyl phosphate => Acetate. Acetyl phosphate + H2O <=> Acetate + Orthophosphate (R00317, EC 3.6.1.7). Catalysed by acylphosphatase: DC74_570, DC74_5706.
  Acetate <=> Acetyl-CoA. ATP + Acetate + CoA <=> ADP + Acetyl-CoA + Orthophosphate (R00229, EC 6.2.1.13). Catalysed by acetate---CoA ligase (ADP-forming): DC74_3740, DC74_663.
  Acetate <=> Acetyl adenylate. ATP + Acetate <=> Diphosphate + Acetyl adenylate (R00316, EC 6.2.1.1). Catalysed by acetyl-CoA synthetase: DC74_4493, DC74_1191.
  Acetyl adenylate <=> Acetyl-CoA. Acetyl adenylate + CoA <=> AMP + Acetyl-CoA (R00236, EC 6.2.1.1). Catalysed by acetyl-CoA synthetase: DC74_4493, DC74_1191.
  Acetyl-CoA => Acetoacetyl-CoA. 2 Acetyl-CoA <=> CoA + Acetoacetyl-CoA (R00238, EC 2.3.1.9). Catalysed by acetyl-CoA C-acetyltransferase: DC74_6741, DC74_2809, DC74_1722, DC74_5533, DC74_7430, DC74_3526.
  Acetyl-CoA => (S)-Malate. (S)-Malate + CoA <=> Acetyl-CoA + H2O + Glyoxylate (R00472, EC 2.3.3.9). Catalysed by malate synthase: DC74_1042, DC74_6409.
  (S)-Malate <=> Pyruvate. (S)-Malate + NAD+ <=> Pyruvate + CO2 + NADH + H+ (R00214, EC 1.1.1.38). Catalysed by malate dehydrogenase (oxaloacetate-decarboxylating): DC74_3392, DC74_5424.
  Pyruvate => Acetate. Pyruvate + Ubiquinone + H2O <=> Acetate + Ubiquinol + CO2 (R03145, EC 1.2.5.1). Catalysed by pyruvate dehydrogenase (quinone): DC74_6352.
  Acetyl-CoA => Malonyl-CoA. ATP + Acetyl-CoA + HCO3- <=> ADP + Orthophosphate + Malonyl-CoA (R00742, EC 6.4.1.2). Catalysed by acetyl-CoA/propionyl-CoA/long-chain acyl-CoA carboxylase, biotin carboxylase, biotin carboxyl carrier protein: DC74_5105.
  Acetyl-CoA => alpha-Isopropylmalate. alpha-Isopropylmalate + CoA <=> Acetyl-CoA + 3-Methyl-2-oxobutanoic acid + H2O (R01213, EC 2.3.3.13). Catalysed by 2-isopropylmalate synthase: DC74_7619, DC74_3061, DC74_5662.
  (R)-Lactate => Pyruvate. (R)-Lactate + Acceptor <=> Pyruvate + Reduced acceptor (R00297, EC 1.1.99.6). Catalysed by D-lactate dehydrogenase: DC74_6945.
  (R)-Lactate <=> Pyruvate. (R)-Lactate + NAD+ <=> Pyruvate + NADH + H+ (R00704, EC 1.1.1.28). Catalysed by D-lactate dehydrogenase: DC74_2603.
  Phosphoenolpyruvate => Pyruvate. Nucleoside triphosphate + Pyruvate <=> NDP + Phosphoenolpyruvate (R02320, EC 2.7.1.40). Catalysed by pyruvate kinase: DC74_2481, DC74_5555.
  Oxaloacetate <=> Phosphoenolpyruvate. GTP + Oxaloacetate <=> GDP + Phosphoenolpyruvate + CO2 (R00431, EC 4.1.1.32). Catalysed by phosphoenolpyruvate carboxykinase (GTP): DC74_5161.
  Oxaloacetate <=> Phosphoenolpyruvate. ITP + Oxaloacetate <=> IDP + Phosphoenolpyruvate + CO2 (R00726, EC 4.1.1.32). Catalysed by phosphoenolpyruvate carboxykinase (GTP): DC74_5161.
  (S)-Malate <=> Fumarate. (S)-Malate <=> Fumarate + H2O (R01082, EC 4.2.1.2). Catalysed by fumarate hydratase, class I: DC74_5215; fumarate hydratase, class II: DC74_5209.
  (S)-Lactate => Acetate. (S)-Lactate + Oxygen <=> Acetate + CO2 + H2O (R00319, EC 1.13.12.4). Catalysed by lactate 2-monooxygenase: DC74_388.
  Ethanol <=> Acetaldehyde. Ethanol + NADP+ <=> Acetaldehyde + NADPH + H+ (R00746, EC 1.1.1.2). Catalysed by alcohol dehydrogenase (NADP+): DC74_4413.
  Acetaldehyde <=> Acetyl-CoA. Acetaldehyde + CoA + NAD+ <=> Acetyl-CoA + NADH + H+ (R00228, EC 1.2.1.10). Catalysed by acetaldehyde dehydrogenase: DC74_7439.
  Acetaldehyde <=> Acetate. Acetaldehyde + NAD+ + H2O <=> Acetate + NADH + H+ (R00710, EC 1.2.1.3). Catalysed by aldehyde dehydrogenase (NAD+): DC74_5090, DC74_4549, DC74_2194, DC74_2802.
  Acetaldehyde <=> Acetate. Acetaldehyde + NADP+ + H2O <=> Acetate + NADPH + H+ (R00711, EC 1.2.1.-). Catalysed by aldehyde dehydrogenase: DC74_7095.
  Ethanol <=> Acetaldehyde. Ethanol + NAD+ <=> Acetaldehyde + NADH + H+ (R00754, EC 1.1.1.1). Catalysed by S-(hydroxymethyl)glutathione dehydrogenase / alcohol dehydrogenase: DC74_2784, DC74_2193; alcohol dehydrogenase, propanol-preferring: DC74_409, DC74_7485.
  (R)-S-Lactoylglutathione => (R)-Lactate. (R)-S-Lactoylglutathione + H2O <=> Glutathione + (R)-Lactate (R01736, EC 3.1.2.6). Catalysed by hydroxyacylglutathione hydrolase: DC74_1966, DC74_1153, DC74_3649.

The pathway described above: Pyruvate metabolism - Streptomyces noursei NK660
KEGG pathway salu00620
Class: Metabolism > Carbohydrate metabolism

## Modules complete in this genome
  Phosphate acetyltransferase-acetate kinase pathway, acetyl-CoA => acetate (M00579)
  CAM (Crassulacean acid metabolism), dark (M00168)
  Pyruvate oxidation, pyruvate => acetyl-CoA (M00307)
